AGORA2 Enterococcus faecalis ATCC 10100: Pentose and glucuronate interconversions
Organism: Enterococcus faecalis ATCC 10100
15 reactions and 19 genes.

- D-ribulose 5-phosphate(2-) <=> D-Arabinose 5-phosphate in the cytosol. arabinose-5-phosphate isomerase (EC 5.3.1.13), encoded by WOW_RS05285.
- D-Arabinonate <=> 2-Dehydro-3-deoxy-D-xylonate + H2O in the cytosol. D-Arabinonate hydro-lyase, encoded by WP_002355979.1.
- L-arabinitol + NADP+ <=> L-arabinose + H+ + NADPH in the cytosol. L-arabinitol:NADP oxidoreductase (EC 1.1.1.21), encoded by WOW_RS09185 or WOW_RS06240.
- L-arabinose <=> L-Ribulose in the cytosol. L-arabinose isomerase (EC 5.3.1.4), encoded by WOW_RS14800 or WP_002359619.1.
- 2-Deoxy-D-gluconate + NAD+ <=> 3-Dehydro-2-deoxy-D-gluconate + H+ + NADH in the cytosol. 2-deoxy-D-gluconate 3-dehydrogenase, encoded by WOW_RS05290.
- D-gluconate + NAD+ <=> 5-Dehydro-D-gluconate + H+ + NADH in the cytosol. D-Gluconate:NAD+ 5-oxidoreductase, encoded by WP_002355302.1.
- ATP + D-Galacturonate <=> ADP + D-Galacturonate 1-phosphate in the cytosol. ATP:D-galacturonate 1-phosphotransferase, encoded by WP_002355702.1.
- D-Mannonate => 2-Dehydro-3-deoxy-D-gluconate + H2O in the cytosol. D-mannonate hydrolyase (EC 4.2.1.8), encoded by WOW_RS17355 or WP_002391152.1.
- 2-Dehydro-3-deoxy-D-gluconate + ATP => 2-Dehydro-3-deoxy-D-gluconate 6-phosphate + ADP + H+ in the cytosol. 2-dehydro-3-deoxygluconokinase (EC 2.7.1.178, 2.7.1.45), encoded by WOW_RS05280 or WOW_RS15680.
- 2-Dehydro-3-deoxy-D-gluconate + NAD+ <=> 2,5-Diketo-3-deoxy-D-gluconate + H+ + NADH in the cytosol. 2-deoxy-D-gluconate 3-dehydrogenase, encoded by WOW_RS05290.
- L-Ribulose 5-phosphate <=> L-Xylulose 5-phosphate in the cytosol. L-ribulose-5-phosphate 3-epimerase (EC 5.1.3.22, 5.-.-.-), encoded by 1169312.3.2736_38.peg.
- L-Ribulose 5-phosphate <=> D-xylulose 5-phosphate(2-) in the cytosol. L-ribulose-phosphate 4-epimerase (EC 5.1.3.4), encoded by WOW_RS09155.
- ATP + L-xylulose <=> ADP + H+ + L-Xylulose 1-phosphate in the cytosol. Rhamnulokinase (EC 2.7.1.5), encoded by WP_002364952.1 or WOW_RS05320.
- UDPglucose <=> H2O + UDP-4-dehydro-6-deoxy-D-glucose in the cytosol. UDP-glucose 4,6-hydro-lyase (UDP-4-dehydro-6-deoxy-D-glucose-forming), encoded by WP_002391152.1 or WOW_RS17355.
- aldehydo-D-xylose <=> D-xylulose in the cytosol. xylose isomerase (EC 5.3.1.5), encoded by WP_002365621.1 or WOW_RS10595.